Nostoc_sp__PCC_7120_net_KBase_model (jackmeersman/ComputationalBiologyResearch): Biotin metabolism
Organism: Nostoc sp. PCC 7120 = FACHB-418
4 reactions and 3 genes.
The model file names no subsystems; reactions are grouped by the subsystem or pathway that their identifiers have in BiGG, VMH, KEGG or MetaCyc, so a group may be only a fragment of its pathway.

- Biotinyl-5-AMP + Apo-[carboxylase] ⇌ AMP + H+ + Holo-[carboxylase] in the cytosol_0. Biotinyl-5'-AMP:apo-[carboxylase] ligase (AMP-forming) (EC 6.3.4.10, 6.3.4.11, 6.3.4.15), encoded by kb|g.74.peg.1979.
- PPi + Biotinyl-5-AMP → ATP + BIOT in the cytosol_0. Biotin:CoA ligase (AMP-forming) (EC 6.2.1.11, 6.3.4.10, 6.3.4.11), encoded by kb|g.74.peg.1979.
- ATP + CO2 + 7-8-Diaminononanoate → ADP + Phosphate + 3 H+ + Dethiobiotin in the cytosol_0. 7,8-Diaminononanoate:carbon-dioxide cyclo-ligase (EC 6.3.3.3), encoded by kb|g.74.peg.4178.
- L-Alanine + H+ + Pimeloyl-CoA → CoA + CO2 + 8-Amino-7-oxononanoate in the cytosol_0. 6 Carboxyhexanoyl CoA L alanine C carboxyhexanoyltransferase decarboxylating (EC 2.3.1.47), encoded by kb|g.74.peg.6688.